Path2Models BMID000000140642: Benzoxazinoid biosynthesis
Organism: Rothia dentocariosa (strain ATCC 17931 / CDC X599 / XDIA)
1 reaction and 3 genes.
The model assigns no subsystems; reactions are grouped by the KEGG pathway of their KEGG reaction, so a group may be only a fragment of its pathway. Arrows are two-way because the pipeline did not curate directions.

reaction | equation | compartment | EC | gene rule | PMID
MNXR5141_i: (1S,2R)-1-C-(indol-3-yl)glycerol 3-phosphate D-glyceraldehyde-3-phosphate-lyase | indole + D-glyceraldehyde 3-phosphate ⇌ (1S,2R)-1-C-(indol-3-yl)glycerol 3-phosphate(2-) | intracellular | 4.1.2.8, 4.2.1.20 | trpA [HMPREF0733_11823] or MetaCyc_GHPW_1874_MONOMER or MetaCyc_GHPW_1875_MONOMER | -